Chloroalkane and chloroalkene degradation - Corynebacterium glutamicum SCgG1
KEGG pathway cgs00625
Organism: Corynebacterium glutamicum SCgG1 (Prokaryotes > Bacteria > Actinomycetota > Corynebacterium)
Genes are placed on KEGG's reference pathway by orthology. The organism may not use every step.
Class: Metabolism > Xenobiotics biodegradation and metabolism

Reactions:
- Chloroacetaldehyde => Chloroacetic acid. Chloroacetaldehyde + NAD+ + H2O <=> Chloroacetic acid + NADH + H+ (R05286, EC 1.2.1.3). Catalysed by aldehyde dehydrogenase (NAD+): C624_00790, C624_00820, C624_03350, C624_11900, C624_13115.
- trans-3-Chloro-2-propene-1-ol => trans-3-Chloroallyl aldehyde. trans-3-Chloro-2-propene-1-ol + NAD+ <=> trans-3-Chloroallyl aldehyde + NADH + H+ (R05233, EC 1.1.1.1). Catalysed by S-(hydroxymethyl)glutathione dehydrogenase / alcohol dehydrogenase: C624_00825; alcohol dehydrogenase, propanol-preferring: C624_13730.
- trans-3-Chloroallyl aldehyde => trans-3-Chloroacrylic acid. trans-3-Chloroallyl aldehyde + H2O <=> trans-3-Chloroacrylic acid + 2 H+ (R05237, EC 1.2.1.3). Catalysed by aldehyde dehydrogenase (NAD+): C624_00790, C624_00820, C624_03350, C624_11900, C624_13115.
- cis-3-Chloro-2-propene-1-ol => cis-3-Chloroallyl aldehyde. cis-3-Chloro-2-propene-1-ol + NAD+ <=> cis-3-Chloroallyl aldehyde + NADH + H+ (R05234, EC 1.1.1.1). Catalysed by S-(hydroxymethyl)glutathione dehydrogenase / alcohol dehydrogenase: C624_00825; alcohol dehydrogenase, propanol-preferring: C624_13730.
- cis-3-Chloroallyl aldehyde => cis-3-Chloroacrylic acid. cis-3-Chloroallyl aldehyde + H2O <=> cis-3-Chloroacrylic acid + 2 H+ (R05238, EC 1.2.1.3). Catalysed by aldehyde dehydrogenase (NAD+): C624_00790, C624_00820, C624_03350, C624_11900, C624_13115.
